Pentose and glucuronate interconversions in Cutibacterium acnes HL096PA1
Subsystem of 1134454.3 (emmamglass/PATHGENN), a genome-scale metabolic model of Cutibacterium acnes HL096PA1. It holds 14 reactions and 17 genes.
The model file names no subsystems; reactions are grouped by the subsystem or pathway that their identifiers have in BiGG, VMH, KEGG or MetaCyc, so a group may be only a fragment of its pathway.
The model names genes by KEGG entries, such as pac:PPA2319. These are probably homologs, not this organism's own genes.

reaction | equation | compartment | EC | gene rule | PMID
rxn15219_c: ATP:D-ribulose 5-phosphotransferase | alpha-D-Ribulose + ATP ⇌ D-Ribulose5-phosphate + ADP + H+ | cytosol | 2.7.1.16 | pac:PPA2319 or psk:U771_17525 | -
rxn01763_c: ATP:L-ribulose 5-phosphotransferase | L-Ribulose + ATP ⇌ L-ribulose-5-phosphate + ADP + H+ | cytosol | 2.7.1.16 | pac:PPA2319 | -
rxn33862_c: Ribulose Phosphate 3 Epimerase | L-ribulose-5-phosphate ⇌ L-Xylulose 5-phosphate | cytosol | 5.-.-.-, 5.1.3.1, 5.1.3.22 | ssd:SPSINT_1559 or pak:HMPREF0675_3938 | -
rxn04082_c: L-ribulose-5-phosphate 4-epimerase | L-ribulose-5-phosphate ⇌ D-Xylulose5-phosphate | cytosol | 5.1.3.4 | pac:PPA0882 or pac:PPA2325 | -
rxn38117_c: GALU | UTP + Glucose-1-phosphate ⇌ PPi + UDP-glucose | cytosol | 2.7.7.9 | pak:HMPREF0675_3534 | -
rxn04928_c: 3-dehydro-L-gulonate-6-phosphate carboxy-lyase | 3-keto-L-gulonate-6-phosphate + H+ → CO2 + L-Xylulose 5-phosphate | cytosol | 4.1.1.85 | pav:TIA2EST22_04385 | -
rxn37675_c: 2,3-cis-polyol(DPN) dehydrogenase (C3-5) | Xylitol + NAD ⇌ D-Lyxulose + NADH + H+ | cytosol | 1.1.1.9 | pad:TIIST44_04755 or pac:PPA0621 or pach:PAGK_1234 | -
rxn03885_c: D-mannonate hydro-lyase | D-Mannonate → 2-keto-3-deoxygluconate + H2O | cytosol | 4.2.1.8 | pak:HMPREF0675_5407 | -
rxn15210_c: beta-D-glucuronoside glucuronosohydrolase | Glucuronide + H2O ⇌ Alcohol + beta-D-Glucuronic acid | cytosol | 3.2.1.31 | pac:PPA2333 | -
rxn15213_c: D-glucuronate aldose-ketose-isomerase | beta-D-Glucuronic acid ⇌ D-Fructuronate | cytosol | 5.3.1.12 | pach:PAGK_2237 | -
rxn01775_c: D-Mannonate:NAD+ 5-oxidoreductase | D-Mannonate + NAD ⇌ NADH + H+ + D-Fructuronate | cytosol | 1.1.1.57 | pak:HMPREF0675_5408 | -
rxn00196_c: 2,5-dioxopentanoate:NADP+ 5-oxidoreductase | 2,5-Dioxopentanoate + H2O + NADP ⇌ NADPH + 2-Oxoglutarate + 2 H+ | cytosol | 1.2.1.26, 1.2.1.3 | sld:T261_0279 | -
rxn15293_c: D-Galacturonate aldose-ketose-isomerase | galacturonate ⇌ D-Tagaturonate | cytosol | 5.3.1.12 | pach:PAGK_2237 | -
rxn01306_c: 2-Dehydro-3-Deoxy-D-Pentonate Glycolaldehyde-Lyase (Pyruvate-Forming) | 2-Dehydro-3-deoxy-D-xylonate ⇌ Pyruvate + Glycolaldehyde | cytosol | 4.1.2.28 | mart:BTR34_16285 | -

Genes: pac:PPA2319, psk:U771_17525, ssd:SPSINT_1559, pak:HMPREF0675_3938, pak:HMPREF0675_3534, pav:TIA2EST22_04385, pad:TIIST44_04755, pac:PPA0621, pach:PAGK_1234, pak:HMPREF0675_5407, pac:PPA2333, sld:T261_0279, pac:PPA0882, pac:PPA2325, pach:PAGK_2237, mart:BTR34_16285, pak:HMPREF0675_5408